Cardiolipin Biosynthesis CL(18:1(9Z)/16:0/18:2(9Z,12Z)/20:3(11Z,14Z,17Z)) (SMP0651995)

Organism: Rattus norvegicus
Category: Metabolite Pathway / Metabolic
Propagated by homology from SMP0214114

Description:
Cardiolipin (CL) is an important component of the inner mitochondrial membrane where it constitutes about 20% of the total lipid composition. It is essential for the optimal function of numerous enzymes that are involved in mitochondrial energy metabolism (Wikipedia). Cardiolipin biosynthesis occurs mainly in the mitochondria, but there also exists an alternative synthesis route for CDP-diacylglycerol that takes place in the endoplasmic reticulum. This second route may supplement this pathway. All membrane-localized enzymes are coloured dark green in the image. First, dihydroxyacetone phosphate (or glycerone phosphate) from glycolysis is used by the cytosolic enzyme glycerol-3-phosphate dehydrogenase [NAD(+)] to synthesize sn-glycerol 3-phosphate. Second, the mitochondrial outer membrane enzyme glycerol-3-phosphate acyltransferase esterifies an acyl-group to the sn-1 position of sn-glycerol 3-phosphate to form 1-acyl-sn-glycerol 3-phosphate (lysophosphatidic acid or LPA). Third, the enzyme 1-acyl-sn-glycerol-3-phosphate acyltransferase converts LPA into phosphatidic acid (PA or 1,2-diacyl-sn-glycerol 3-phosphate) by esterifying an acyl-group to the sn-2 position of the glycerol backbone. PA is then transferred to the inner mitochondrial membrane to continue cardiolipin synthesis. Fourth, magnesium-dependent phosphatidate cytidylyltransferase catalyzes the conversion of PA into CDP-diacylglycerol. Fifth, CDP-diacylglycerol--glycerol-3-phosphate 3-phosphatidyltransferase synthesizes phosphatidylglycerophosphate (PGP). Sixth, phosphatidylglycerophosphatase and protein-tyrosine phosphatase dephosphorylates PGP to form phosphatidylglycerol (PG). Last, cardiolipin synthase catalyzes the synthesis of cardiolipin by transferring a phosphatidyl group from a second CDP-diacylglycerol to PG. It requires a divalent metal cation cofactor.

References:
PMID 15057822, PMID 22673903, PMID 15489334, PMID 15632090